Glycine, serine and threonine metabolism in Homo sapiens
Subsystem of blankName (saracardoso/Metabolic_Models), a genome-scale metabolic model of Homo sapiens. It holds 66 reactions and 59 genes.

1. MAR00457, EC 2.7.1.31
   ATP + glycerate → 3-phospho-D-glycerate + ADP + H+  (cytosol)
   Genes: GLYCTK
   Evidence: PMID 16753811, 216417, 2537226, 6252205

2. MAR03839, EC 1.1.1.95
   3-phospho-D-glycerate + NAD+ ⇌ 3-phosphonooxypyruvate + H+ + NADH  (cytosol)
   Genes: PHGDH or UBAC2
   Evidence: PMID 14645240

3. MAR03841, EC 2.6.1.52
   3-phosphonooxypyruvate + glutamate ⇌ 3-phosphoserine + AKG  (cytosol)
   Genes: PSAT1
   Evidence: PMID 12633500, 6089514

4. MAR03843, EC 3.1.3.3
   3-phosphoserine + H2O → Pi + serine  (cytosol)
   Genes: VPS29 or PSPH
   Evidence: PMID 4307821

5. MAR03845, EC 2.1.2.1
   serine + THF ⇌ 5,10-methylene-THF + glycine + H2O  (cytosol)
   Genes: SHMT1
   Evidence: PMID 10762066, 6821365, 8505317

6. MAR03901, EC 2.1.1.20
   glycine + SAM → H+ + SAH + sarcosine  (cytosol)
   Genes: GNMT
   Evidence: PMID 9597750

7. MAR04700, EC 1.5.8.4
   formaldehyde + H+ + NADPH + sarcosine ⇌ dimethylglycine + H2O + NADP+  (cytosol)
   Genes: PDPR or DMGDH

8. MAR04582, EC 2.1.4.1
   arginine + glycine ⇌ guanidinoacetate + ornithine  (cytosol)
   Genes: GATM
   Evidence: PMID 15465786, 9148748

9. Formation of Hexanoyl-Glycine (MAR11555), EC 2.3.1.13
   glycine + hexanoyl-CoA → CoA + H+ + Hexanoyl-Glycine  (cytosol)
   Genes: GLYAT
   Evidence: PMID 500826, 8283379, 22133302, 8725270

10. Formation of Suberyl-Glycine (MAR11562), EC 2.3.1.13
   glycine + Suberyl Coenzyme A → CoA + H+ + Suberyl-Glycine  (cytosol)
   Genes: GLYAT
   Evidence: PMID 2775902, 947635

11. MAR03883, EC 4.3.1.17, 4.3.1.19
   serine → H+ + NH3 + pyruvate  (cytosol)
   Genes: SDS or SDSL or SRR
   Evidence: PMID 4433562

12. MAR04198, EC 2.6.1.51
   pyruvate + serine → alanine + hydroxypyruvate  (cytosol)
   Genes: AGXT
   Evidence: PMID 10347152, 6469715

13. MAR04199, EC 3.5.1.14
   H2O + N-acetyl-L-alanine ⇌ acetate + alanine  (cytosol)
   Genes: ABHD14A-ACY1 or ACY1
   Evidence: PMID 9518469

14. MAR04937, EC 2.3.2.2
   alanine + GSH ⇌ cys-gly + gamma-L-glutamyl-L-alanine  (cytosol)
   Genes: GGT5 or GGT1 or GGTLC2 or GGT7 or GGT2P or GGT6 or GGTLC3
   Evidence: PMID 7892271, 7892271, 7892271, 7892271, 7892271, 7892271, 7892271, 7892271, 7892271, 7892271

15. MAR04466, EC 5.3.1.22
   hydroxypyruvate → 2-hydroxy-3-oxopropanoate  (cytosol)
   Genes: HYI

16. MAR04200, EC 4.3.1.17, 4.3.1.19
   serine → dehydroalanine + H2O  (cytosol)
   Genes: SDS or SDSL or SRR
   Evidence: PMID 4433562

17. MAR03974, EC 4.3.1.17, 4.3.1.19
   dehydroalanine + H2O → H+ + NH3 + pyruvate  (cytosol)
   Genes: SDS or SDSL or SRR
   Evidence: PMID 15618015, 4156834

18. MAR00460, EC 2.7.1.31
   ATP + glycerate → 3-phospho-D-glycerate + ADP + H+  (mitochondria)
   Genes: GLYCTK
   Evidence: PMID 16753811, 216417, 2537226, 6252205

19. MAR03750, EC 2.3.1.13
   CoA + H+ + isobutyrylglycine ⇌ glycine + isobutyryl-CoA  (mitochondria)
   Genes: GLYAT or GLYATL2 or GLYATL1
   Evidence: PMID 3707752

20. MAR03771, EC 2.3.1.13
   CoA + H+ + isovalerylglycine ⇌ glycine + isovaleryl-CoA  (mitochondria)
   Genes: GLYAT or GLYATL2 or GLYATL1
   Evidence: PMID 3707752

21. MAR03772, EC 2.3.1.13
   3-methylcrotonoylglycine + CoA + H+ ⇌ 3-methylcrotonyl-CoA + glycine  (mitochondria)
   Genes: GLYAT or GLYATL2 or GLYATL1
   Evidence: PMID 657530, 11406611

22. MAR03770, EC 1.3.8.5
   3-methylcrotonyl-CoA + FADH2 ⇌ FAD + isovaleryl-CoA  (mitochondria)
   Genes: ACADSB

23. MAR03782, EC 2.3.1.13
   2-methylbutyryl-CoA + glycine ⇌ 2-methylbutyrylglycine + CoA + H+  (mitochondria)
   Genes: GLYAT or GLYATL2 or GLYATL1
   Evidence: PMID 3707752

24. MAR03847, EC 2.3.1.29
   CoA + L-2-amino-3-oxobutanoic acid ⇌ acetyl-CoA + glycine  (mitochondria)
   Genes: GCAT

25. MAR03794, EC 2.3.1.1
   CoA + H+ + N-acetyl-L-alanine ⇌ acetyl-CoA + alanine  (mitochondria)
   Genes: NAGS
   Evidence: PMID 12594532, 12459178

26. Acetylation of Glycine (MAR10357)
   acetyl-CoA + glycine → CoA + H+ + Acetyl-Glycine  (mitochondria)
   Evidence: PMID 24816252

27. Acetylation of Threonine (MAR10403)
   acetyl-CoA + threonine → CoA + H+ + Acetyl-Threonine  (mitochondria)
   Evidence: PMID 24816252

28. Acetylation of Homoserine (MAR10444)
   acetyl-CoA + homoserine → CoA + H+ + Acetylhomoserine  (mitochondria)
   Evidence: PMID 24816252

29. MAR04788, EC 2.6.1.44
   alanine + glyoxalate → glycine + pyruvate  (mitochondria)
   Genes: AGXT2 or AGXT

30. MAR03939, EC 2.3.1.37
   2-amino-3-oxoadipate + CoA ⇌ glycine + succinyl-CoA  (mitochondria)
   Genes: ALAS1 or ALAS2 or CPNE7
   Evidence: PMID 7592562

31. MAR04742, EC 2.3.1.37
   glycine + H+ + succinyl-CoA → 5-aminolevulinate + CO2 + CoA  (mitochondria)
   Genes: ALAS1 or ALAS2 or CPNE7
   Evidence: PMID 7592562

32. MAR04792, EC 2.1.2.1
   5,10-methylene-THF + glycine + H2O ⇌ serine + THF  (mitochondria)
   Genes: SHMT2
   Evidence: PMID 10762066, 6821365, 8505317

33. MAR08434, EC 1.8.1.4, 2.1.2.10
   S-aminomethyldihydrolipoamide + THF → 5,10-methylene-THF + dihydrolipoamide + H+ + NH3  (mitochondria)
   Genes: DLD and GCSH and AMT and GLDC

34. MAR06409, EC 1.8.1.4, 2.1.2.10
   H+ + lipoamide + NADH ⇌ dihydrolipoamide + NAD+  (mitochondria)
   Genes: DLD and GCSH and AMT and GLDC
   Evidence: PMID 2643922

35. MAR08436, EC 1.8.1.4, 2.1.2.10
   S-aminomethyldihydrolipoylprotein + THF → 5,10-methylene-THF + dihydrolipoylprotein + H+ + NH3  (mitochondria)
   Genes: DLD and GCSH and AMT and GLDC

36. MAR08437, EC 1.8.1.4, 2.1.2.10
   H+ + lipoylprotein + NADH ⇌ dihydrolipoylprotein + NAD+  (mitochondria)
   Genes: DLD and GCSH and AMT and GLDC

37. MAR08433, EC 1.8.1.4, 2.1.2.10
   glycine + H+ + lipoamide → CO2 + S-aminomethyldihydrolipoamide  (mitochondria)
   Genes: DLD and GCSH and AMT and GLDC

38. MAR08435, EC 1.4.4.2
   glycine + H+ + lipoylprotein → CO2 + S-aminomethyldihydrolipoylprotein  (mitochondria)
   Genes: DLD and GCSH and AMT and GLDC

39. Formation of Propionyl-Glycine (MAR11502), EC 2.3.1.13
   glycine + propanoyl-CoA ⇌ CoA + H+ + Propionyl-Glycine  (mitochondria)
   Genes: GLYAT

40. Formation of Tiglylglycine (MAR11509), EC 2.3.1.13
   glycine + tiglyl-CoA ⇌ CoA + H+ + Tiglyl Glycine  (mitochondria)
   Genes: GLYAT

41. MAR03752, EC 1.3.8.5
   FADH2 + methacrylyl-CoA ⇌ FAD + isobutyryl-CoA  (mitochondria)
   Genes: ACADSB

42. MAR03784, EC 1.3.8.5
   2-methylbutyryl-CoA + FAD ⇌ FADH2 + tiglyl-CoA  (mitochondria)
   Genes: ACADSB

43. MAR03849, EC 1.5.3.1, 1.5.99.1
   H2O + O2 + sarcosine → formaldehyde + glycine + H2O2  (peroxisome)
   Genes: SARDH or PIPOX

44. MAR04789, EC 1.4.3.3
   glycine + H2O + O2 → glyoxalate + H+ + H2O2 + NH3  (peroxisome)
   Genes: DAO

45. MAR04791, EC 2.6.1.44
   alanine + glyoxalate → glycine + pyruvate  (peroxisome)
   Genes: AGXT

46. MAR04467, EC 2.6.1.51
   pyruvate + serine → alanine + hydroxypyruvate  (peroxisome)
   Genes: AGXT

47. MAR03852, EC 1.4.3.21
   aminoacetone + H2O + O2 → H+ + H2O2 + methylglyoxal + NH3  (cytosol)
   Genes: AOC3

48. MAR03856, EC 1.1.1.79, 1.1.1.81
   H+ + methylglyoxal + NADH → D-lactaldehyde + NAD+  (cytosol)
   Genes: GRHPR

49. MAR03860
   H+ + L-2-amino-3-oxobutanoic acid → aminoacetone + CO2  (mitochondria)

50. MAR04584, EC 2.7.3.2
   ATP + creatine ⇌ ADP + creatine-phosphate + H+  (cytosol)
   Genes: CKM or CKMT2 or CKB or CKMT1A or CKMT1B

51. MAR04696, EC 1.1.99.1
   choline + NAD+ → betaine_aldehyde + H+ + NADH  (cytosol)
   Genes: CHDH

52. MAR04697, EC 1.2.1.8
   betaine_aldehyde + H2O + NAD+ → betaine + 2 H+ + NADH  (cytosol)
   Genes: ALDH7A1
   Evidence: PMID 10505788, 7646513

53. MAR04699, EC 2.1.1.5
   betaine + homocysteine → dimethylglycine + methionine  (cytosol)
   Genes: BHMT2 or BHMT

54. MAR04698, EC 1.2.1.8
   betaine_aldehyde + H2O + NADP+ → betaine + 2 H+ + NADPH  (cytosol)
   Genes: ALDH7A1
   Evidence: PMID 10505788, 7646513

55. MAR08439, EC 1.5.8.4
   dimethylglycine + FAD + H2O → FADH2 + formaldehyde + sarcosine  (mitochondria)
   Genes: DMGDH

56. MAR08441, EC 1.1.99.1
   choline + FAD → betaine_aldehyde + FADH2  (mitochondria)
   Genes: CHDH

57. MAR08440, EC 1.2.1.8
   betaine_aldehyde + H2O + NAD+ → betaine + 2 H+ + NADH  (mitochondria)
   Genes: ALDH7A1

58. MAR09718, EC 2.7.1.39
   ATP + homoserine → ADP + H+ + O-phospho-L-homoserine  (cytosol)

59. MAR09486, EC 4.2.3.1
   H2O + O-phospho-L-homoserine → Pi + threonine  (cytosol)
   Genes: THNSL1

60. MAR04284
   threonine → acetaldehyde + glycine  (cytosol)

61. MAR04348, EC 4.3.1.19
   threonine → 2-oxobutyrate + H+ + NH3  (cytosol)
   Genes: SDS or SDSL

62. MAR08442, EC 1.2.7.2
   2-oxobutyrate + CoA + NAD+ → CO2 + NADH + propanoyl-CoA  (cytosol)

63. MAR05392, EC 6.3.2.17
   6 ATP + 6 glutamate + THF → 6 ADP + 6 H+ + 6 Pi + THF-hexaglutamate  (cytosol)
   Genes: FPGS
   Evidence: PMID 16859665, 2645826, 2695555, 7027025, 7142207

64. MAR05393, EC 3.4.19.9
   6 H2O + THF-hexaglutamate → 6 glutamate + THF  (cytosol)
   Genes: GGH
   Evidence: PMID 12909365, 16859665

65. MAR07702, EC 1.1.1.79, 1.1.1.81
   glyoxalate + H+ + NADPH ⇌ glycolate + NADP+  (cytosol)
   Genes: GRHPR

66. MAR07703, EC 1.1.3.15
   glycolate + O2 → glyoxalate + H2O2  (cytosol)
   Genes: HAO1 or HAO2